Lactobacillus johnsonii strain UMNLJ113 (Tjmoutinho/Lactobacillus): Pentose phosphate pathway
Organism: Lactobacillus johnsonii
13 reactions and 13 genes.
The model file names no subsystems; reactions are grouped by the subsystem or pathway that their identifiers have in BiGG, VMH, KEGG or MetaCyc, so a group may be only a fragment of its pathway.

- ATP + D-Ribose <-> ADP + H+ + ribose-5-phosphate in the cytosol. ATP:D-ribose 5-phosphotransferase (EC 2.7.1.15), encoded by 33959_._348_._peg_._1639.
- ATP + ribose-5-phosphate <-> AMP + H+ + PRPP in the cytosol. ATP:D-ribose-5-phosphate diphosphotransferase (EC 2.7.6.1), encoded by 33959_._348_._peg_._1699 or 33959_._348_._peg_._241.
- Ribose 1-phosphate <-> ribose-5-phosphate in the cytosol. D-Ribose 1,5-phosphomutase (EC 5.4.2.2, 5.4.2.7), encoded by 33959_._348_._peg_._246.
- ATP + 2-keto-3-deoxygluconate <-> ADP + H+ + 2-Keto-3-deoxy-6-phosphogluconate in the cytosol. ATP:2-dehydro-3-deoxy-D-gluconate 6-phosphotransferase (EC 2.7.1.178, 2.7.1.45), encoded by 33959_._348_._peg_._750.
- ATP + Glycerate <-> ADP + H+ + 2-Phospho-D-glycerate in the cytosol. ATP:(R)-glycerate 2-phosphotransferase (EC 2.7.1.-, 2.7.1.165, 2.7.1.31), encoded by 33959_._348_._peg_._804.
- deoxyribose-5-phosphate <-> Acetaldehyde + Glyceraldehyde3-phosphate in the cytosol. 2-deoxy-D-ribose-5-phosphate acetaldehyde-lyase (D-glyceraldehyde-3-phosphate-forming) (EC 4.1.2.4), encoded by 33959_._348_._peg_._1100.
- ADP + H+ + deoxyribose-5-phosphate <-> ATP + Thyminose in the cytosol. Deoxyribokinase (EC 2.7.1.15), encoded by 33959_._348_._peg_._1639.
- ATP + GLCN <-> ADP + H+ + 6-Phospho-D-gluconate in the cytosol. ATP:D-Gluconate 6-phosphotransferase (EC 2.7.1.12), encoded by 33959_._348_._peg_._1161 or 33959_._348_._peg_._1161.
- NADP + 6-Phospho-D-gluconate -> NADPH + CO2 + D-Ribulose5-phosphate in the cytosol. 6-Phospho-D-gluconate:NADP+ 2-oxidoreductase (decarboxylating) (EC 1.1.1.351, 1.1.1.44), encoded by 33959_._348_._peg_._1597.
- D-Ribulose5-phosphate <-> D-Xylulose5-phosphate in the cytosol. D-Ribulose-5-phosphate 3-epimerase (EC 5.1.3.1), encoded by 33959_._348_._peg_._775.
- Phosphate + D-Xylulose5-phosphate -> H2O + Glyceraldehyde3-phosphate + Acetylphosphate in the cytosol. D-Xylulose 5-phosphate D-glyceraldehyde-3-phosphate-lyase (adding phosphate; acetyl-phosphate-forming) (EC 4.1.2.22, 4.1.2.9), encoded by 33959_._348_._peg_._1331.
- NADP + beta-D-Glucose 6-phosphate <-> NADPH + H+ + 6-phospho-D-glucono-1-5-lactone in the cytosol. beta-D-Glucose-6-phosphate:NADP+ 1-oxoreductase (EC 1.1.1.49), encoded by 33959_._348_._peg_._658.
- H2O + 6-phospho-D-glucono-1-5-lactone -> H+ + 6-Phospho-D-gluconate in the cytosol. 6-Phospho-D-glucono-1,5-lactone lactonohydrolase (EC 3.1.1.31), encoded by 33959_._348_._peg_._838.

Genes: 33959_._348_._peg_._1639, 33959_._348_._peg_._750, 33959_._348_._peg_._775, 33959_._348_._peg_._804, 33959_._348_._peg_._838, 33959_._348_._peg_._1100, 33959_._348_._peg_._1699, 33959_._348_._peg_._241, 33959_._348_._peg_._1597, 33959_._348_._peg_._1331, 33959_._348_._peg_._1161, 33959_._348_._peg_._658, 33959_._348_._peg_._246